bin38.mdl (vicru93/Community-scale-metabolic-modelling-in-AD): Transport, Mitochondrial
Organism: an organism or community that the file does not name
3 reactions and 4 genes.
The model file names no subsystems; reactions are grouped by the subsystem or pathway that their identifiers have in BiGG, VMH, KEGG or MetaCyc, so a group may be only a fragment of its pathway.

- Fe2+ [cytosol] <=> Fe2+ [extracellular space]. iron (II) transport via diffusion (extracellular to periplasm), encoded by bin38_IDBA_re-assembly_contigs.fa_assembly.RAST.CDS.2400 and bin38_IDBA_re-assembly_contigs.fa_assembly.RAST.CDS.2400_mRNA and bin38_IDBA_re-assembly_contigs.fa_assembly.RAST.CDS.818_mRNA and bin38_IDBA_re-assembly_contigs.fa_assembly.RAST.CDS.818. MetaNetX MNXR99505.
- H2O [extracellular space] <=> H2O [cytosol]. H2Ot5, no gene assigned. MetaNetX MNXR98641.
- Ethanol [cytosol] <=> Ethanol [extracellular space]. ethanol transport via diffusion (extracellular to periplasm), no gene assigned. MetaNetX MNXR97980.

Genes: bin38_IDBA_re-assembly_contigs.fa_assembly.RAST.CDS.2400, bin38_IDBA_re-assembly_contigs.fa_assembly.RAST.CDS.2400_mRNA, bin38_IDBA_re-assembly_contigs.fa_assembly.RAST.CDS.818_mRNA, bin38_IDBA_re-assembly_contigs.fa_assembly.RAST.CDS.818